Glyoxylate Metabolism in an organism or community that the file does not name
Subsystem of Product (YiannisVasilas/Project), a genome-scale metabolic model of an organism or community that the file does not name. It holds 5 reactions and 21 genes.
The model file names no subsystems; reactions are grouped by the subsystem or pathway that their identifiers have in BiGG, VMH, KEGG or MetaCyc, so a group may be only a fragment of its pathway.

1. bifunctional proline dehydrogenase/pyrroline-5-carboxylate dehydrogenase, EC 1.2.1, 1.2.1.88
   L-erythro-4-Hydroxyglutamate + 3 H + NADPH ⇌ L-4-Hydroxyglutamatesemialdehyde + H2O + NADP  (cytosol)

2. ribulose bisophosphate carboxylase, EC 1.13.11, 4.1.1.39
   Oxygen + D-Ribulose1,5-bisphosphate → 2-Phosphoglycolate + 3-Phospho-D-glycerate + 2 H  (cytosol)
   Genes: 107_28 or 112_127 or 107_29

3. phosphoglycolate phosphatase, EC 3.1.3.18
   2-Phosphoglycolate + H2O → Glycolate + Orthophosphate  (cytosol)
   Genes: 68_7 or 107_25 or 107_26 or 132_15 or 107_98 or 127_102 or 131_64 or 111_220

4. 2-hydroxyacid dehydrogenase, EC 1.1.1.79
   Glycolate + NADP ⇌ Glyoxylate + H + NADPH  (cytosol)
   Genes: 144_9 or 120_37 or 133_35 or 112_33 or 109_100 or 107_100 or 71_43 or 109_95

5. bifunctional 5,10-methylene-tetrahydrofolate dehydrogenase/5,10-methylene-tetrahydrofolate cyclohydrolase, EC 1.5.1.15, 3.5.4.9
   H2O + 5,10-Methenyltetrahydrofolate ⇌ 10-Formyltetrahydrofolate + H  (cytosol)
   Genes: 73_55 or 73_53

Genes: 107_28, 112_127, 107_29, 68_7, 107_25, 107_26, 132_15, 107_98, 127_102, 131_64, 111_220, 73_55, 73_53, 144_9, 120_37, 133_35, 112_33, 109_100, 107_100, 71_43, 109_95